One subsystem of Lactobacillus florum 8D (Tjmoutinho/Lactobacillus), a genome-scale metabolic model of Fructilactobacillus florum: 9 reactions and 4 genes.
The model file names no subsystems; reactions are grouped by the subsystem or pathway that their identifiers have in BiGG, VMH, KEGG or MetaCyc, so a group may be only a fragment of its pathway.

- ATP + PAN <-> ADP + H+ + 4-phosphopantothenate in the cytosol. ATP:pantothenate 4'-phosphotransferase (EC 2.7.1.33), encoded by 1221538_._3_._peg_._286 or 1221538_._3_._peg_._286.
- CTP + L-Cysteine + 4-phosphopantothenate -> PPi + CMP + 2 H+ + (R)-4'-Phosphopantothenoyl-L-cysteine in the cytosol. (R)-4'-Phosphopantothenate:L-cysteine ligase (EC 6.3.2.5), encoded by 1221538_._3_._peg_._968.
- ATP + N-Pantothenoylcysteine <-> ADP + H+ + (R)-4'-Phosphopantothenoyl-L-cysteine in the cytosol. ATP:pantothenate 4'-phosphotransferase (EC 2.7.1.33), encoded by 1221538_._3_._peg_._286.
- H+ + (R)-4'-Phosphopantothenoyl-L-cysteine -> CO2 + Phosphopantetheine in the cytosol. N-[(R)-4'-Phosphopantothenoyl]-L-cysteine carboxy-lyase (EC 4.1.1.36), encoded by 1221538_._3_._peg_._968 and 1221538_._3_._peg_._968.
- ATP + Phosphopantetheine <-> PPi + Dephospho-CoA in the cytosol. ATP:pantetheine-4'-phosphate adenylyltransferase (EC 2.7.7.3), encoded by 1221538_._3_._peg_._1113.
- ATP + Dephospho-CoA -> ADP + CoA + H+ in the cytosol. ATP:dephospho-CoA 3'-phosphotransferase (EC 2.7.1.24), encoded by 1221538_._3_._peg_._914.
- ATP + Pantetheine <-> ADP + H+ + Phosphopantetheine in the cytosol. ATP:pantothenate 4'-phosphotransferase (EC 2.7.1.33, 2.7.1.34), encoded by 1221538_._3_._peg_._286.
- 2 H+ + Phosphopantetheine + apo-ACP -> H2O + ACP in the cytosol. [Acyl-carrier-protein] 4'-pantetheine-phosphohydrolase (EC 3.1.4.14), no gene assigned.
- ATP + L-Cysteine + 4-phosphopantothenate -> PPi + AMP + 2 H+ + (R)-4'-Phosphopantothenoyl-L-cysteine in the cytosol. (R)-4'-Phosphopantothenate:L-cysteine ligase (EC 6.3.2.5, 6.3.2.51), encoded by 1221538_._3_._peg_._968.

Subsystem: Pantothenate and CoA biosynthesis